ReBMPyr (HelgeMonsson/MasterThesis): Intracellular demand
Organism: Escherichia coli str. K-12 substr. MG1655
6 reactions.
The model file names no subsystems; reactions are grouped by the subsystem or pathway that their identifiers have in BiGG, VMH, KEGG or MetaCyc, so a group may be only a fragment of its pathway.

Boundary reactions, cytosol, leaves the system: P-Cresol; 5'-deoxyribose; Aminoacetaldehyde; S-Adenosyl-4-methylthio-2-oxobutanoate; (2R,4S)-2-methyl-2,3,3,4-tetrahydroxytetrahydrofuran; Oxamate.